2702.483 (emmamglass/bacterialvaginosis_interactions): Aminobenzoate degradation
Organism: Gardnerella vaginalis
3 reactions and 2 genes.
The model file names no subsystems; reactions are grouped by the subsystem or pathway that their identifiers have in BiGG, VMH, KEGG or MetaCyc, so a group may be only a fragment of its pathway.
Identifiers like lagg:B0E33_10030 are KEGG genes, often of other species, which seem to stand in for this genome's matching genes.

- Benzamide + H2O -> Benzoate + NH3 in the cytosol. Acylamide aminohydrolase (EC 3.5.1.4), encoded by lagg:B0E33_10030.
- Nitrobenzol + NADPH + H+ <-> Nitrosobenzene + H2O + NADP in the cytosol. nitrosobenzene:NADP+ oxidoreductase (EC 1.7.1.-), encoded by ag:AAK26512.
- NADPH + H+ + Nitrosobenzene <-> N-Hydroxyarylamine + NADP in the cytosol. hydroxylaminobenzene:NADP+ oxidoreductase (EC 1.7.1.-), encoded by ag:AAK26512.